adenosine deoxyribonucleotides de novo biosynthesis II in an organism or community that the file does not name
Subsystem of BT (cumbof/muODE), a genome-scale metabolic model of an organism or community that the file does not name. It holds 16 reactions and 2 genes.

- ATP + 2'-Deoxy-5-hydroxymethylcytidine-5'-diphosphate <-> ADP + 2'-Deoxy-5-hydroxymethylcytidine-5'-triphosphate in the cytosol. ATP:2'-deoxy-5-hydroxymethylcytidine-5'-diphosphate phosphotransferase (EC 2.7.4.6), encoded by CP092641_1_1820. KEGG R00139; MetaNetX MNXR106405.
- ATP + UDP <-> ADP + UTP in the cytosol. ATP:UDP phosphotransferase (EC 2.7.4.6), encoded by CP092641_1_1820. KEGG R00156; MetaNetX MNXR101935.
- H+ + UTP + Formate -> CO2 + H2O + dUTP in the cytosol. Anaerobic Uridine desoxribonucleotide-triphosphate reductase (EC 1.1.98.6), encoded by CP092641_1_4744.
- ATP + dUDP <-> ADP + dUTP in the cytosol. ATP:dUDP phosphotransferase (EC 2.7.4.6), encoded by CP092641_1_1820. KEGG R02331; MetaNetX MNXR101938.
- ATP + GDP <-> ADP + GTP in the cytosol. ATP:GDP phosphotransferase (EC 2.7.4.6), encoded by CP092641_1_1820. KEGG R00330; MetaNetX MNXR96119.
- ATP + NDP <-> ADP + NTP in the cytosol. ATP:nucleoside-diphosphate phosphotransferase (EC 2.7.4.6), encoded by CP092641_1_1820. KEGG R00331; MetaNetX MNXR106478.
- ATP + CDP <-> ADP + CTP in the cytosol. ATP:CDP phosphotransferase (EC 2.7.4.6), encoded by CP092641_1_1820. KEGG R00570; MetaNetX MNXR101936.
- H+ + Formate + CTP -> CO2 + H2O + dCTP in the cytosol. Anaerobic Cytosine desoxribonucleotide-triphosphate reductase (EC 1.1.98.6), encoded by CP092641_1_4744.
- ATP + dCDP <-> ADP + dCTP in the cytosol. ATP:dCDP phosphotransferase (EC 2.7.4.6), encoded by CP092641_1_1820. KEGG R02326; MetaNetX MNXR101939.
- ATP + IDP <-> ADP + ITP in the cytosol. ATP:IDP phosphotransferase (EC 2.7.4.6), encoded by CP092641_1_1820. KEGG R00722; MetaNetX MNXR101941.
- ATP + dADP <-> ADP + dATP in the cytosol. ATP:dADP phosphotransferase (EC 2.7.4.6), encoded by CP092641_1_1820. KEGG R01137; MetaNetX MNXR101940.
- ATP + dGDP <-> ADP + dGTP in the cytosol. ATP:dGDP phosphotransferase (EC 2.7.4.6), encoded by CP092641_1_1820. KEGG R01857; MetaNetX MNXR96118.
- ATP + dTDP <-> ADP + TTP in the cytosol. ATP:dTDP phosphotransferase (EC 2.7.4.6), encoded by CP092641_1_1820. KEGG R02093; MetaNetX MNXR101937.
- ATP + dIDP <-> ADP + dITP in the cytosol. ATP:dIDP phosphotransferase (EC 2.7.4.6), encoded by CP092641_1_1820. KEGG R03530; MetaNetX MNXR101934.
- H+ + ATP + Formate -> CO2 + H2O + dATP in the cytosol. Anaerobic Adenosine desoxribonucleotide-triphosphate reductase (EC 1.1.98.6), encoded by CP092641_1_4744.
- H+ + Formate + GTP -> CO2 + H2O + dGTP in the cytosol. Anaerobic Guanine desoxribonucleotide-triphosphate reductase (EC 1.1.98.6), encoded by CP092641_1_4744.